AGORA2 Escherichia coli DEC8D: Pyruvate metabolism
Organism: Escherichia coli DEC8D
36 reactions and 70 genes.

- (3S)-citramalyl-CoA(5-) ⇌ H2O + itaconyl-CoA(5-) in the cytosol. L-Citramalyl-CoA hydro-lyase, encoded by ECDEC8D_RS09490.
- Aminoacetaldehyde + H2O + NAD+ ⇌ Glycine + 2 H+ + NADH in the cytosol. aldehyde dehydrogenase (aminoacetaldehyde, nad[c]) (EC 1.2.1.3), encoded by WP_001075711.1 or WP_000115913.1 or WP_000183978.1 or WP_000153502.1. MetaNetX MNXR27865.
- (R)-Acetoin ⇌ (S)-Acetoin in the cytosol. (R)-Acetoin racemase, encoded by WP_000816280.1 or ECDEC8D_RS05075.
- NAD+ + (S)-2-Hydroxyglutarate ⇌ 2-Oxoglutarate + H+ + NADH in the cytosol. (S)-alpha-hydroxyglutarate dehydrogenase, encoded by WP_001341841.1.
- CO2 + NADH + Succinyl-CoA → 2-Oxoglutarate + CoA + NAD+ in the cytosol. 2-Oxogluterate synthase (EC 1.2.4.2, 1.8.1.4, 2.3.1.61), encoded by ECDEC8D_RS20260 or ECDEC8D_RS20255. MetaNetX MNXR595.
- D-Glyceraldehyde + H+ + NADH ⇌ Glycerol + NAD+ in the cytosol. alcohol dehydrogenase (glycerol) (EC 1.1.1.1), encoded by (ECDEC8D_RS17070 or ECDEC8D_RS00635 or WP_001345756.1 or ECDEC8D_RS04045 or ECDEC8D_RS21845 or ECDEC8D_RS22750 or WP_000737339.1) or WP_001058807.1. MetaNetX MNXR68334.
- (S)-lactaldehyde + NAD+ → H+ + methylglyoxal + NADH in the cytosol. Alcohol Dehydrogenase (L-Lactaldehyde) (EC 1.1.1.21, 1.1.1.6), encoded by WP_001058807.1. KEGG R10715; MetaNetX MNXR95715.
- Reduced glutathione + methylglyoxal → (R)-S-lactoylglutathionate(1-) in the cytosol. Lactoylglutathione Lyase (EC 4.4.1.5), encoded by WP_001237796.1 or ECDEC8D_RS15120. Rhea 19072; KEGG R02530; MetaNetX MNXR100355.
- H2O + (R)-S-lactoylglutathionate(1-) → Reduced glutathione + H+ + D-lactate in the cytosol. Hydroxyacylglutathione Hydrolase (EC 3.1.2.6), encoded by WP_001052720.1 or ECDEC8D_RS23535. Rhea 25248; KEGG R01736; MetaNetX MNXR100353.
- 2 Ferricytochrome c + D-lactate → 2 Ferrocytochrome C + 2 H+ + Pyruvate in the cytosol. D-Lactate dehydrogenase irreversible (EC 1.1.2.4, 1.1.2.5), encoded by ECDEC8D_RS16220 or WP_000097369.1 or ECDEC8D_RS12320. MetaNetX MNXR68632.
- 2-Oxobutanoate + H+ + Pyruvate → (S)-2-Aceto-2-hydroxybutanoate + CO2 in the cytosol. 2-aceto-2-hydroxybutanoate synthase (EC 2.2.1.6), encoded by WP_000168497.1. MetaNetX MNXR76182.
- Propanal + Pyruvate ⇌ 4-Hydroxy-2-oxohexanoate in the cytosol. 4-hydroxy-2-oxohexanoate pyruvate-lyase (propanal-forming), encoded by ECDEC8D_RS22630 or WP_001013499.1.
- D-lactate + NAD+ ⇌ H+ + NADH + Pyruvate in the cytosol. D-Lactate Dehydrogenase (EC 1.1.1.28), encoded by (ECDEC8D_RS12320 or WP_000097369.1 or ECDEC8D_RS16220) or (ECDEC8D_RS16220 or WP_000097369.1 or ECDEC8D_RS12320). Rhea 16372; KEGG R00704; MetaNetX MNXR101037.
- CoA + Pyruvate → Acetyl-CoA + Formate in the cytosol. pyruvate formate lyase (EC 2.3.1.54), encoded by (ECDEC8D_RS19455 or ECDEC8D_RS06370) or (ECDEC8D_RS19450 or ECDEC8D_RS19065 or ECDEC8D_RS02730). MetaNetX MNXR4175.
- Acetaldehyde + CoA + NAD+ ⇌ Acetyl-CoA + H+ + NADH in the cytosol. acetaldehyde dehydrogenase (acetylating) (EC 1.2.1.10), encoded by ECDEC8D_RS10700 or ECDEC8D_RS17070 or WP_000044328.1. MetaNetX MNXR353.
- Acetyl-CoA + Carboxybiotin-carboxyl-carrier protein → Holocarboxylase (biotin covalent bound to Lys residue of apoC) + Malonyl-CoA in the cytosol. Acetyl-CoA:carbon-dioxide ligase (ADP-forming) (EC 6.4.1.2), encoded by ECDEC8D_RS11360 and ECDEC8D_RS23690. MetaNetX MNXR48676.
- Acetyl-CoA + CO2 + Reduced ferredoxin ⇌ CoA + Oxidized ferredoxin + H+ + Pyruvate in the cytosol. Pyruvate-flavodoxin oxidoreductase (EC 1.2.7.-) (EC 1.2.7.1), encoded by ECDEC8D_RS16235. MetaNetX MNXR84837.
- H2O + Pyruvate + Ubiquinone-8 → Acetate + CO2 + Ubiquinol-8 in the cytosol. pyruvate oxidase (EC 1.2.2.2), encoded by ECDEC8D_RS19215. MetaNetX MNXR55841.
- Acetate + ATP ⇌ Acetyl phosphate + ADP in the cytosol. acetate kinase (EC 2.7.2.1), encoded by (ECDEC8D_RS06365 or ECDEC8D_RS11460 or WP_000095707.1) or (WP_001297162.1 or ECDEC8D_RS06365). MetaNetX MNXR390.
- Acetyl phosphate + H2O → Acetate + H+ + phosphate in the cytosol. acylphosphatase (2) (EC 3.6.1.7), encoded by ECDEC8D_RS18735. MetaNetX MNXR461.
- Acetate + Diphosphate → Acetyl phosphate + phosphate in the cytosol. Pyrophosphate:acetate phosphotransferase, encoded by WP_000855357.1 or ECDEC8D_RS21390 or ECDEC8D_RS22785 or WP_000661649.1. MetaNetX MNXR8294.
- Acetyl-CoA + phosphate ⇌ Acetyl phosphate + CoA in the cytosol. phosphotransacetylase (EC 2.3.1.8), encoded by ECDEC8D_RS11455 or WP_000086722.1. MetaNetX MNXR4502.
- H+ + O2 + phosphate + Pyruvate → Acetyl phosphate + CO2 + Hydrogen peroxide in the cytosol. pyruvate oxidase (EC 1.2.3.3), encoded by WP_000815355.1. MetaNetX MNXR4372.
- Formate + H+ → CO2 + Hydrogen in the cytosol. Formate-hydrogen lyase (EC 1.2.1.2, 1.12.1.2), no gene assigned. MetaNetX MNXR68996.
- D-lactate + Ubiquinone-8 → Pyruvate + Ubiquinol-8 in the cytosol. D-lactate dehydrogenase (EC 1.1.2.4), encoded by ECDEC8D_RS12320 or WP_000097369.1 or ECDEC8D_RS16220. MetaNetX MNXR69308.
- H2O + (S)-lactaldehyde + NAD+ → 2 H+ + L-lactate + NADH in the cytosol. Lactaldehyde Dehydrogenase (EC 1.2.1.22), encoded by ECDEC8D_RS04050 or ECDEC8D_RS02985 or ECDEC8D_RS16070. Rhea 14280; KEGG R01446; MetaNetX MNXR101018.
- L-lactate → Acetaldehyde + Formate in the cytosol. S lactate acetaldehyde lyase formate forming, encoded by ECDEC8D_RS24690.
- 2 Ferricytochrome c + L-lactate → 2 Ferrocytochrome C + 2 H+ + Pyruvate in the cytosol. L-Lactate dehydrogenase, irreversible, encoded by ECDEC8D_RS03950.
- L-lactate + Ubiquinone-8 → Pyruvate + Ubiquinol-8 in the cytosol. L-Lactate dehydrogenase (ubiquinone) (EC 1.1.2.3), encoded by ECDEC8D_RS03950. MetaNetX MNXR55668.
- L-lactate + Menaquinone 8 → Menaquinol 8 + Pyruvate in the cytosol. L-Lactate dehydrogenase (menaquinone) (EC 1.1.2.3), encoded by ECDEC8D_RS03950. MetaNetX MNXR69304.
- glycolaldehyde + H+ + NADH ⇌ 1,2-Ethanediol + NAD+ in the cytosol. Lactaldehyde reductase (glycolaldehyde), encoded by WP_000013588.1 or ECDEC8D_RS08305 or WP_000009269.1. MetaNetX MNXR14888.
- L-malate + NADP+ → CO2 + NADPH + Pyruvate in the cytosol. Malic Enzyme (NADP) (EC 1.1.1.40), encoded by WP_000342642.1 or ECDEC8D_RS10660. Rhea 18256; KEGG R00216; MetaNetX MNXR101443.
- glycerone + Phosphoenolpyruvate → Dihydroxyacetone phosphate + Pyruvate in the cytosol. Dihydroxyacetone phosphotransferase (EC 2.7.1.121), encoded by ECDEC8D_RS17275 or ECDEC8D_RS17275 or ECDEC8D_RS17275 or ECDEC8D_RS17270 or ECDEC8D_RS17275 or ECDEC8D_RS17265. MetaNetX MNXR1539.
- Dihydroxyacetone phosphate → methylglyoxal + phosphate in the cytosol. Methylglyoxal Synthase (EC 4.2.3.3), encoded by ECDEC8D_RS18765 or WP_000424181.1. Rhea 17940; KEGG R01016; MetaNetX MNXR101551.
- CO2 + H2O + Phosphoenolpyruvate → H+ + Oxaloacetate + phosphate in the cytosol. phosphoenolpyruvate carboxylase (EC 4.1.1.31), encoded by WP_001005579.1 or ECDEC8D_RS02710.
- Oxaloacetate + Diphosphate → CO2 + Phosphoenolpyruvate + phosphate in the cytosol. Pyrophosphate:oxaloacetate carboxy-lyase (transphosphorylating), encoded by ECDEC8D_RS07675 or WP_000122080.1. MetaNetX MNXR6073.